ecModel_batch (SysBioChalmers/EnzymeConstrained_humanModels): Beta oxidation of odd-chain fatty acids (mitochondrial)
Organism: Homo sapiens
59 reactions and 11 genes.

reaction | equation | compartment | EC | gene rule | PMID
HMR 3396 | (10Z)-heptadecenoyl-CoA + 7 CoA + 6 FAD + 7 H2O + 7 NAD+ → 7 acetyl-CoA + 6 FADH2 + 7 H+ + 7 NADH + propanoyl-CoA | mitochondria | - | - | -
HMR 3397 | 9-heptadecenoyl-CoA + 7 CoA + 6 FAD + 7 H2O + 7 NAD+ → 7 acetyl-CoA + 6 FADH2 + 7 H+ + 7 NADH + propanoyl-CoA | mitochondria | - | - | -
(arm) | FAD + heneicosanoyl-CoA → pmet_HMR_3170 | mitochondria | - | ACADVL or ACADM or ACAD9 | -
(No1) | 6.825e-06 prot_P49748 [extracellular] + pmet_HMR_3170 [mitochondria] → (2E)-heneicosenoyl-CoA [mitochondria] + FADH2 [mitochondria] | several | - | ACADVL | -
(No1) | (2E)-heneicosenoyl-CoA [mitochondria] + H2O [mitochondria] + 4.9017e-08 prot_P30084 [extracellular] + 4.9017e-08 prot_P40939 [extracellular] + 4.9017e-08 prot_Q08426 [extracellular] → 3-hydroxyheneicosanoyl-CoA [mitochondria] | several | - | HADHA and EHHADH and ECHS1 | -
(No1) | 3-hydroxyheneicosanoyl-CoA [mitochondria] + NAD+ [mitochondria] + 1.5288e-07 prot_P40939 [extracellular] + 1.5288e-07 prot_Q16836 [extracellular] + 1.5288e-07 prot_Q99714 [extracellular] → 3-oxoheneicosanoyl-CoA [mitochondria] + H+ [mitochondria] + NADH [mitochondria] | several | - | HSD17B10 and HADHA and HADH | -
(No1) | 3-oxoheneicosanoyl-CoA [mitochondria] + CoA [mitochondria] + 1.8769e-05 prot_P40939 [extracellular] + 1.8769e-05 prot_P42765 [extracellular] + 1.8769e-05 prot_P55084 [extracellular] → acetyl-CoA [mitochondria] + nonadecanoyl-CoA [mitochondria] | several | - | HADHA and HADHB and ACAA2 | -
(arm) | FAD + nonadecanoyl-CoA → pmet_HMR_3174 | mitochondria | - | ACADVL or ACADM or ACAD9 | -
(No1) | 6.825e-06 prot_P49748 [extracellular] + pmet_HMR_3174 [mitochondria] → (2E)-nonadecenoyl-CoA [mitochondria] + FADH2 [mitochondria] | several | - | ACADVL | -
(No1) | (2E)-nonadecenoyl-CoA [mitochondria] + H2O [mitochondria] + 4.9017e-08 prot_P30084 [extracellular] + 4.9017e-08 prot_P40939 [extracellular] + 4.9017e-08 prot_Q08426 [extracellular] → 3-hydroxynonadecanoyl-CoA [mitochondria] | several | - | HADHA and EHHADH and ECHS1 | -
(No1) | 3-hydroxynonadecanoyl-CoA [mitochondria] + NAD+ [mitochondria] + 1.5288e-07 prot_P40939 [extracellular] + 1.5288e-07 prot_Q16836 [extracellular] + 1.5288e-07 prot_Q99714 [extracellular] → 3-oxononadecanoyl-CoA [mitochondria] + H+ [mitochondria] + NADH [mitochondria] | several | - | HSD17B10 and HADHA and HADH | -
(No1) | 3-oxononadecanoyl-CoA [mitochondria] + CoA [mitochondria] + 1.8769e-05 prot_P40939 [extracellular] + 1.8769e-05 prot_P42765 [extracellular] + 1.8769e-05 prot_P55084 [extracellular] → acetyl-CoA [mitochondria] + heptadecanoyl-CoA [mitochondria] | several | - | HADHA and HADHB and ACAA2 | -
(arm) | FAD + heptadecanoyl-CoA → pmet_HMR_3178 | mitochondria | - | ACADVL or ACADM or ACAD9 | -
(No1) | 6.825e-06 prot_P49748 [extracellular] + pmet_HMR_3178 [mitochondria] → (2E)-heptadecenoyl-CoA [mitochondria] + FADH2 [mitochondria] | several | - | ACADVL | -
(No1) | (2E)-heptadecenoyl-CoA [mitochondria] + H2O [mitochondria] + 4.9017e-08 prot_P30084 [extracellular] + 4.9017e-08 prot_P40939 [extracellular] + 4.9017e-08 prot_Q08426 [extracellular] → 3-hydroxyheptadecanoyl-CoA [mitochondria] | several | - | HADHA and EHHADH and ECHS1 | -
(No1) | 3-hydroxyheptadecanoyl-CoA [mitochondria] + NAD+ [mitochondria] + 1.5288e-07 prot_P40939 [extracellular] + 1.5288e-07 prot_Q16836 [extracellular] + 1.5288e-07 prot_Q99714 [extracellular] → 3-oxoheptadecanoyl-CoA [mitochondria] + H+ [mitochondria] + NADH [mitochondria] | several | - | HSD17B10 and HADHA and HADH | -
(No1) | 3-oxoheptadecanoyl-CoA [mitochondria] + CoA [mitochondria] + 1.8769e-05 prot_P40939 [extracellular] + 1.8769e-05 prot_P42765 [extracellular] + 1.8769e-05 prot_P55084 [extracellular] → acetyl-CoA [mitochondria] + pentadecanoyl-CoA [mitochondria] | several | - | HADHA and HADHB and ACAA2 | -
(arm) | FAD + pentadecanoyl-CoA → pmet_HMR_3182 | mitochondria | - | ACADVL or ACADM or ACAD9 | -
(No1) | 6.825e-06 prot_P49748 [extracellular] + pmet_HMR_3182 [mitochondria] → (2E)-pentadecenoyl-CoA [mitochondria] + FADH2 [mitochondria] | several | - | ACADVL | -
(No1) | (2E)-pentadecenoyl-CoA [mitochondria] + H2O [mitochondria] + 4.9017e-08 prot_P30084 [extracellular] + 4.9017e-08 prot_P40939 [extracellular] + 4.9017e-08 prot_Q08426 [extracellular] → 3-hydroxypentadecanoyl-CoA [mitochondria] | several | - | HADHA and EHHADH and ECHS1 | -
(No1) | 3-hydroxypentadecanoyl-CoA [mitochondria] + NAD+ [mitochondria] + 1.5288e-07 prot_P40939 [extracellular] + 1.5288e-07 prot_Q16836 [extracellular] + 1.5288e-07 prot_Q99714 [extracellular] → 3-oxopentadecanoyl-CoA [mitochondria] + H+ [mitochondria] + NADH [mitochondria] | several | - | HSD17B10 and HADHA and HADH | -
(No1) | 3-oxopentadecanoyl-CoA [mitochondria] + CoA [mitochondria] + 1.8769e-05 prot_P40939 [extracellular] + 1.8769e-05 prot_P42765 [extracellular] + 1.8769e-05 prot_P55084 [extracellular] → acetyl-CoA [mitochondria] + tridecanoyl-CoA [mitochondria] | several | - | HADHA and HADHB and ACAA2 | -
(arm) | FAD + tridecanoyl-CoA → pmet_HMR_3186 | mitochondria | - | ACADVL or ACADM or ACAD9 | -
(No1) | 6.825e-06 prot_P49748 [extracellular] + pmet_HMR_3186 [mitochondria] → (2E)-tridecenoyl-CoA [mitochondria] + FADH2 [mitochondria] | several | - | ACADVL | -
(No1) | (2E)-tridecenoyl-CoA [mitochondria] + H2O [mitochondria] + 4.9017e-08 prot_P30084 [extracellular] + 4.9017e-08 prot_P40939 [extracellular] + 4.9017e-08 prot_Q08426 [extracellular] → 3-hydroxytridecanoyl-CoA [mitochondria] | several | - | HADHA and EHHADH and ECHS1 | -
(No1) | 3-hydroxytridecanoyl-CoA [mitochondria] + NAD+ [mitochondria] + 1.5288e-07 prot_P40939 [extracellular] + 1.5288e-07 prot_Q16836 [extracellular] + 1.5288e-07 prot_Q99714 [extracellular] → 3-oxotridecanoyl-CoA [mitochondria] + H+ [mitochondria] + NADH [mitochondria] | several | - | HSD17B10 and HADHA and HADH | -
(No1) | 3-oxotridecanoyl-CoA [mitochondria] + CoA [mitochondria] + 1.8769e-05 prot_P40939 [extracellular] + 1.8769e-05 prot_P42765 [extracellular] + 1.8769e-05 prot_P55084 [extracellular] → acetyl-CoA [mitochondria] + undecanoyl-CoA [mitochondria] | several | - | HADHA and HADHB and ACAA2 | -
(arm) | FAD + undecanoyl-CoA → pmet_HMR_3190 | mitochondria | - | ACADM or ACAD9 | -
(No1) | 1.4468e-05 prot_P11310 [extracellular] + pmet_HMR_3190 [mitochondria] → (2E)-undecenoyl-CoA [mitochondria] + FADH2 [mitochondria] | several | - | ACADM | -
(No1) | (2E)-undecenoyl-CoA [mitochondria] + H2O [mitochondria] + 4.9017e-08 prot_P30084 [extracellular] + 4.9017e-08 prot_P40939 [extracellular] + 4.9017e-08 prot_Q08426 [extracellular] → 3-hydroxyundecanoyl-CoA [mitochondria] | several | - | HADHA and EHHADH and ECHS1 | -
(No1) | 3-hydroxyundecanoyl-CoA [mitochondria] + NAD+ [mitochondria] + 1.5288e-07 prot_P40939 [extracellular] + 1.5288e-07 prot_Q16836 [extracellular] + 1.5288e-07 prot_Q99714 [extracellular] → 3-oxoundecanoyl-CoA [mitochondria] + H+ [mitochondria] + NADH [mitochondria] | several | - | HSD17B10 and HADHA and HADH | -
(No1) | 3-oxoundecanoyl-CoA [mitochondria] + CoA [mitochondria] + 1.8769e-05 prot_P40939 [extracellular] + 1.8769e-05 prot_P42765 [extracellular] + 1.8769e-05 prot_P55084 [extracellular] → acetyl-CoA [mitochondria] + nonanoyl-CoA [mitochondria] | several | - | HADHA and HADHB and ACAA2 | -
(arm) | FAD + nonanoyl-CoA → pmet_HMR_3194 | mitochondria | - | ACADM or ACAD9 | -
(No1) | 1.4468e-05 prot_P11310 [extracellular] + pmet_HMR_3194 [mitochondria] → (2E)-nonenoyl-CoA [mitochondria] + FADH2 [mitochondria] | several | - | ACADM | -
(No1) | (2E)-nonenoyl-CoA [mitochondria] + H2O [mitochondria] + 4.9017e-08 prot_P30084 [extracellular] + 4.9017e-08 prot_P40939 [extracellular] + 4.9017e-08 prot_Q08426 [extracellular] → 3-hydroxynonanoyl-CoA [mitochondria] | several | - | HADHA and EHHADH and ECHS1 | -
(No1) | 3-hydroxynonanoyl-CoA [mitochondria] + NAD+ [mitochondria] + 1.5288e-07 prot_P40939 [extracellular] + 1.5288e-07 prot_Q16836 [extracellular] + 1.5288e-07 prot_Q99714 [extracellular] → 3-oxononanoyl-CoA [mitochondria] + H+ [mitochondria] + NADH [mitochondria] | several | - | HSD17B10 and HADHA and HADH | -
(No1) | 3-oxononanoyl-CoA [mitochondria] + CoA [mitochondria] + 1.8769e-05 prot_P40939 [extracellular] + 1.8769e-05 prot_P42765 [extracellular] + 1.8769e-05 prot_P55084 [extracellular] → acetyl-CoA [mitochondria] + heptanoyl-CoA [mitochondria] | several | - | HADHA and HADHB and ACAA2 | -
(arm) | FAD + heptanoyl-CoA → pmet_HMR_3198 | mitochondria | - | ACADM or ACAD9 | -
(No1) | 1.4468e-05 prot_P11310 [extracellular] + pmet_HMR_3198 [mitochondria] → (2E)-heptenoyl-CoA [mitochondria] + FADH2 [mitochondria] | several | - | ACADM | -
(No1) | (2E)-heptenoyl-CoA [mitochondria] + H2O [mitochondria] + 4.9017e-08 prot_P30084 [extracellular] + 4.9017e-08 prot_P40939 [extracellular] + 4.9017e-08 prot_Q08426 [extracellular] → 3-hydroxyheptanoyl-CoA [mitochondria] | several | - | HADHA and EHHADH and ECHS1 | -
(No1) | 3-hydroxyheptanoyl-CoA [mitochondria] + NAD+ [mitochondria] + 1.5288e-07 prot_P40939 [extracellular] + 1.5288e-07 prot_Q16836 [extracellular] + 1.5288e-07 prot_Q99714 [extracellular] → 3-oxoheptanoyl-CoA [mitochondria] + H+ [mitochondria] + NADH [mitochondria] | several | - | HSD17B10 and HADHA and HADH | -
(No1) | 3-oxoheptanoyl-CoA [mitochondria] + CoA [mitochondria] + 1.8769e-05 prot_P40939 [extracellular] + 1.8769e-05 prot_P42765 [extracellular] + 1.8769e-05 prot_P55084 [extracellular] → acetyl-CoA [mitochondria] + pentanoyl-CoA [mitochondria] | several | - | HADHA and HADHB and ACAA2 | -
(No1) | FAD [mitochondria] + pentanoyl-CoA [mitochondria] + 1.1338e-05 prot_P45954 [extracellular] → (2E)-pentenoyl-CoA [mitochondria] + FADH2 [mitochondria] | several | - | ACADSB | -
(No1) | (2E)-pentenoyl-CoA [mitochondria] + H2O [mitochondria] + 4.9017e-08 prot_P30084 [extracellular] + 4.9017e-08 prot_P40939 [extracellular] + 4.9017e-08 prot_Q08426 [extracellular] → 3-hydroxypentanoyl-CoA [mitochondria] | several | - | HADHA and EHHADH and ECHS1 | -
(No1) | 3-hydroxypentanoyl-CoA [mitochondria] + NAD+ [mitochondria] + 1.5288e-07 prot_P40939 [extracellular] + 1.5288e-07 prot_Q16836 [extracellular] + 1.5288e-07 prot_Q99714 [extracellular] → 3-oxopentanoyl-CoA [mitochondria] + H+ [mitochondria] + NADH [mitochondria] | several | - | HSD17B10 and HADHA and HADH | -
(No1) | 3-oxopentanoyl-CoA [mitochondria] + CoA [mitochondria] + 1.8769e-05 prot_P40939 [extracellular] + 1.8769e-05 prot_P42765 [extracellular] + 1.8769e-05 prot_P55084 [extracellular] → acetyl-CoA [mitochondria] + propanoyl-CoA [mitochondria] | several | - | HADHA and HADHB and ACAA2 | -
(No2) | 2.8637e-08 prot_Q9H845 [extracellular] + pmet_HMR_3198 [mitochondria] → (2E)-heptenoyl-CoA [mitochondria] + FADH2 [mitochondria] | several | - | ACAD9 | -
(No2) | 2.8637e-08 prot_Q9H845 [extracellular] + pmet_HMR_3194 [mitochondria] → (2E)-nonenoyl-CoA [mitochondria] + FADH2 [mitochondria] | several | - | ACAD9 | -
(No2) | 2.8637e-08 prot_Q9H845 [extracellular] + pmet_HMR_3190 [mitochondria] → (2E)-undecenoyl-CoA [mitochondria] + FADH2 [mitochondria] | several | - | ACAD9 | -
(No2) | 1.4468e-05 prot_P11310 [extracellular] + pmet_HMR_3186 [mitochondria] → (2E)-tridecenoyl-CoA [mitochondria] + FADH2 [mitochondria] | several | - | ACADM | -
(No3) | 2.8637e-08 prot_Q9H845 [extracellular] + pmet_HMR_3186 [mitochondria] → (2E)-tridecenoyl-CoA [mitochondria] + FADH2 [mitochondria] | several | - | ACAD9 | -
(No2) | 1.4468e-05 prot_P11310 [extracellular] + pmet_HMR_3182 [mitochondria] → (2E)-pentadecenoyl-CoA [mitochondria] + FADH2 [mitochondria] | several | - | ACADM | -
(No3) | 2.8637e-08 prot_Q9H845 [extracellular] + pmet_HMR_3182 [mitochondria] → (2E)-pentadecenoyl-CoA [mitochondria] + FADH2 [mitochondria] | several | - | ACAD9 | -
(No2) | 1.4468e-05 prot_P11310 [extracellular] + pmet_HMR_3178 [mitochondria] → (2E)-heptadecenoyl-CoA [mitochondria] + FADH2 [mitochondria] | several | - | ACADM | -
(No3) | 2.8637e-08 prot_Q9H845 [extracellular] + pmet_HMR_3178 [mitochondria] → (2E)-heptadecenoyl-CoA [mitochondria] + FADH2 [mitochondria] | several | - | ACAD9 | -
(No2) | 1.4468e-05 prot_P11310 [extracellular] + pmet_HMR_3174 [mitochondria] → (2E)-nonadecenoyl-CoA [mitochondria] + FADH2 [mitochondria] | several | - | ACADM | -
(No3) | 2.8637e-08 prot_Q9H845 [extracellular] + pmet_HMR_3174 [mitochondria] → (2E)-nonadecenoyl-CoA [mitochondria] + FADH2 [mitochondria] | several | - | ACAD9 | -
(No2) | 1.4468e-05 prot_P11310 [extracellular] + pmet_HMR_3170 [mitochondria] → (2E)-heneicosenoyl-CoA [mitochondria] + FADH2 [mitochondria] | several | - | ACADM | -
(No3) | 2.8637e-08 prot_Q9H845 [extracellular] + pmet_HMR_3170 [mitochondria] → (2E)-heneicosenoyl-CoA [mitochondria] + FADH2 [mitochondria] | several | - | ACAD9 | -